2702.332 (emmamglass/Gardnerella_Pangenome): Aminoacyl-tRNA biosynthesis
Organism: Gardnerella vaginalis
19 reactions and 23 genes.
The model file names no subsystems; reactions are grouped by the subsystem or pathway that their identifiers have in BiGG, VMH, KEGG or MetaCyc, so a group may be only a fragment of its pathway.
Gene identifiers with a prefix, such as gva:HMPREF0424_0676, appear to be sequence matches in KEGG and can belong to other species.

reaction | equation | compartment | EC | gene rule | PMID
L-Tyrosine:tRNA(Tyr) ligase (AMP-forming) | ATP + L-Tyrosine + tRNA(Tyr) <=> AMP + L-Tyrosyl-tRNA(Tyr) + PPi + H+ | cytosol | 6.1.1.1 | gva:HMPREF0424_0676 | -
Arginyl-tRNA synthetase | L-Arginine + tRNA(Arg) + ATP <=> L-Arginyl-tRNA + PPi + AMP + H+ | cytosol | 6.1.1.19 | gva:HMPREF0424_0195 | -
L-Phenylalanine:tRNA(Ala) ligase (AMP-forming) | L-Phenylalanine + tRNA(Phe) + ATP <=> L-Phenylalanyl-tRNA(Phe) + PPi + AMP + H+ | cytosol | 6.1.1.20 | gva:HMPREF0424_0672 or gva:HMPREF0424_0671 | -
L-Cysteine:tRNA(Cys) ligase (AMP-forming) | tRNA(Cys) + L-Cysteine + ATP <=> L-Cysteinyl-tRNA(Cys) + PPi + AMP + H+ | cytosol | 6.1.1.16 | gva:HMPREF0424_0329 | -
L-Threonine:tRNA(Thr) ligase (AMP-forming) | tRNA(Thr) + ATP + L-Threonine <=> L-Threonyl-tRNA(Thr) + PPi + AMP + 2 H+ | cytosol | 6.1.1.3 | gva:HMPREF0424_0841 | -
Glycine:tRNA(Gly) ligase (AMP-forming) | tRNA(Gly) + ATP + Glycine <=> Glycyl-tRNA(Gly) + PPi + AMP + H+ | cytosol | 6.1.1.14 | gva:HMPREF0424_0454 | -
L-Lysine:tRNALys ligase (AMP-forming) | tRNA(Lys) + ATP + L-Lysine <=> L-Lysyl-tRNA + PPi + AMP | cytosol | 6.1.1.6 | mkn:MKAN_28120 or gva:HMPREF0424_0393 | -
L-Valine:tRNAVal ligase (AMP-forming) | tRNA(Val) + ATP + L-Valine <=> L-Valyl-tRNA(Val) + PPi + AMP + H+ | cytosol | 6.1.1.9 | gva:HMPREF0424_0192 | -
Isoleucyl-tRNA synthetase | tRNA(Ile) + ATP + L-Isoleucine <=> L-Isoleucyl-tRNA(Ile) + PPi + AMP + H+ | cytosol | 6.1.1.5 | gva:HMPREF0424_0433 | -
L-Proline:tRNA(Pro) ligase (AMP-forming) | tRNA(Pro) + ATP + L-Proline <=> L-Prolyl-tRNA(Pro) + PPi + AMP + 2 H+ | cytosol | 6.1.1.15 | gva:HMPREF0424_1079 | -
L-Leucine:tRNA(Leu) ligase (AMP-forming) | tRNA(Leu) + ATP + L-Leucine <=> L-Leucyl-tRNA + PPi + AMP + H+ | cytosol | 6.1.1.4 | gva:HMPREF0424_0944 | -
L-Methionine:tRNAMet ligase (AMP-forming) | tRNA(Met) + ATP + L-Methionine <=> PPi + AMP + H+ + L-Methionyl-tRNA | cytosol | 6.1.1.10 | gva:HMPREF0424_1256 | -
Histidyl-tRNA synthetase | L-Histidine + tRNA(His) + ATP <=> L-Histidyl-tRNA(His) + PPi + AMP + H+ | cytosol | 6.1.1.21 | gva:HMPREF0424_0784 | -
Alanine---Trna Ligase | tRNA(Ala) + ATP + L-Alanine <=> L-Alanyl-tRNA + PPi + AMP + H+ | cytosol | 6.1.1.7 | gva:HMPREF0424_0375 | -
L-Tryptophan -tRNA(Trp) ligase (AMP-forming) | tRNA(Trp) + ATP + L-Tryptophan <=> L-Tryptophanyl-tRNA(Trp) + PPi + AMP + H+ | cytosol | 6.1.1.2 | gva:HMPREF0424_0020 | -
Aspartyl-tRNA synthetase | tRNA(Asp) + ATP + L-Aspartate <=> L-Aspartyl-tRNA(Asp) + PPi + AMP + H+ | cytosol | 6.1.1.12, 6.1.1.23 | gva:HMPREF0424_0785 | -
L-Serine:tRNA(Ser) ligase (AMP-forming) | tRNA(Ser) + ATP + L-Serine <=> L-Seryl-tRNA(Ser) + PPi + AMP + 2 H+ | cytosol | 6.1.1.11 | gvg:HMPREF0421_20415 | -
Glu-Trna(Gln):L-Glutamine Amido-Ligase(Adp-Forming) | Glu-tRNA(Gln) + H2O + ATP + L-Glutamine <=> Gln-tRNA(Gln) + ADP + Phosphate + L-Glutamate + H+ | cytosol | 6.3.5.7 | gvg:HMPREF0421_20063 or gva:HMPREF0424_0105 or nac:AQV86_03005 or gvg:HMPREF0421_20065 | -
Asp-tRNA(Asn):L-glutamine amido-ligase (ADP-forming) | Asn-tRNA(Asn) + ADP + Phosphate + L-Glutamate + 2 H+ <=> Asp-tRNA(Asn) + H2O + ATP + L-Glutamine | cytosol | 6.3.5.6 | gvg:HMPREF0421_20063 or gva:HMPREF0424_0105 or nac:AQV86_03005 or gvg:HMPREF0421_20065 | -

Genes: gva:HMPREF0424_0676, gva:HMPREF0424_0195, gva:HMPREF0424_0672, gva:HMPREF0424_0671, gva:HMPREF0424_0329, gva:HMPREF0424_0841, gvg:HMPREF0421_20063, gva:HMPREF0424_0105, nac:AQV86_03005, gvg:HMPREF0421_20065, gva:HMPREF0424_0454, mkn:MKAN_28120, gva:HMPREF0424_0393, gva:HMPREF0424_0192, gva:HMPREF0424_0433, gva:HMPREF0424_1079, gva:HMPREF0424_0944, gva:HMPREF0424_1256, gva:HMPREF0424_0784, gva:HMPREF0424_0375, gva:HMPREF0424_0020, gva:HMPREF0424_0785, gvg:HMPREF0421_20415